Histidine metabolism in Enterobacter cloacae subsp cloacae GS1
Subsystem of AGORA2 Enterobacter cloacae subsp cloacae GS1, a genome-scale metabolic model of Enterobacter cloacae subsp cloacae GS1, version 2.01. It holds 17 reactions and 19 genes.

1. ATP phosphoribosyltransferase (ATPPRT), EC 2.4.2.17
   ATP + 5-Phospho-alpha-D-ribose 1-diphosphate → Diphosphate + 1-(5-Phosphoribosyl)-ATP  (cytosol)
   Genes: 1177927.3.2152_1.peg

2. phosphoribosyl-ATP pyrophosphatase (PRATPP), EC 3.6.1.31
   H2O + 1-(5-Phosphoribosyl)-ATP → H+ + Diphosphate + 1-(5-Phosphoribosyl)-AMP  (cytosol)
   Genes: 1177927.3.2145_5_4.peg

3. phosphoribosyl-AMP cyclohydrolase (PRAMPC), EC 3.5.4.19
   H2O + 1-(5-Phosphoribosyl)-AMP → 1-(5-Phosphoribosyl)-5-[(5-phosphoribosylamino)methylideneamino]imidazole-4-carboxamide  (cytosol)
   Genes: 1177927.3.2145_5_4.peg

4. 1-(5-phosphoribosyl)-5-[(5-phosphoribosylamino)methylideneamino)imidazole-4-carboxamide isomerase (PRMICI), EC 5.3.1.16
   1-(5-Phosphoribosyl)-5-[(5-phosphoribosylamino)methylideneamino]imidazole-4-carboxamide ⇌ 5-[(5-phospho-1-deoxyribulos-1-ylamino)methylideneamino]-1-(5-phosphoribosyl)imidazole-4-carboxamide  (cytosol)
   Genes: 1177927.3.2147_6.peg

5. Imidazole-glycerol-3-phosphate synthase (IG3PS), EC 2.4.2.-
   L-glutamine + 5-[(5-phospho-1-deoxyribulos-1-ylamino)methylideneamino]-1-(5-phosphoribosyl)imidazole-4-carboxamide → 5-Amino-1-(5-Phospho-D-ribosyl)imidazole-4-carboxamide + D-erythro-1-(Imidazol-4-yl)glycerol 3-phosphate + L-glutamate + H+  (cytosol)
   Genes: 1177927.3.2148_7.peg

6. imidazoleglycerol-phosphate dehydratase (IGPDH), EC 4.2.1.19
   D-erythro-1-(Imidazol-4-yl)glycerol 3-phosphate → H2O + 3-(Imidazol-4-yl)-2-oxopropyl phosphate  (cytosol)
   Genes: 1177927.3.2149_11_8.peg

7. Histidinol-phosphate aminotransferase (EC 2.6.1.9) (HSTPTr)
   2-Oxoglutarate + L-Histidinol phosphate ⇌ L-glutamate + 3-(Imidazol-4-yl)-2-oxopropyl phosphate  (cytosol)
   Genes: 1177927.3.2150_9.peg

8. histidinol-phosphatase (HISTP), EC 3.1.3.15
   H2O + L-Histidinol phosphate → L-Histidinol + phosphate  (cytosol)
   Genes: 1177927.3.2149_11_8.peg

9. histidinol dehydrogenase (HISTD), EC 1.1.1.23
   H2O + L-Histidinol + 2 NAD+ → 3 H+ + L-histidine + 2 NADH  (cytosol)
   Genes: 1177927.3.2151_15.peg or 1177927.3.3935_15.peg or 1177927.3.3940_15.peg

10. Histidase (HISD), EC 4.3.1.3
   L-histidine → Ammonium + Urocanate  (cytosol)
   Genes: PGS1_07735

11. Urocanase (URCN), EC 4.2.1.49
   H2O + Urocanate → 4-Imidazolone-5-propanoate  (cytosol)
   Genes: PGS1_07740

12. Imidazolonepropionase (IZPN), EC 3.5.2.7
   4-Imidazolone-5-propanoate + H2O → N-Formimidoyl-L-glutamate + H+  (cytosol)
   Genes: PGS1_07755

13. formimidoylglutamase (FGLU), EC 3.5.3.8
   N-Formimidoyl-L-glutamate + H2O + H+ → Formamide + L-glutamate  (cytosol)
   Genes: PGS1_07750

14. L-histidinol:NAD+ oxidoreductase (HISTDOX)
   L-Histidinol + NAD+ ⇌ H+ + L-Histidinal + NADH  (cytosol)
   Genes: PGS1_10931 or PGS1_19975

15. L-histidinal:NAD+ oxidoreductase (HISTLOX)
   H2O + L-Histidinal + NAD+ → 2 H+ + L-histidine + NADH  (cytosol)
   Genes: PGS1_10931 or PGS1_19975

16. Imidazole Acetaldeyde Dehydrogenase (IMACTD), EC 1.2.1.3
   H2O + imidazole-4-acetaldehyde + NAD+ → 2 H+ + imidazol-4-ylacetate + NADH  (cytosol)
   Genes: PGS1_22164 or PGS1_12772

17. iad[c] amidohydrolase (INHINDH), EC 3.5.1.4
   H2O + Indole-3-acetamide → indole-3-acetate + Ammonium  (cytosol)
   Genes: PGS1_22581 or PGS1_08310